Pathway: 2-Oxocarboxylic acid metabolism - Pseudomonas sp. ATCC 13867
KEGG pathway pdr01210
Organism: Pseudomonas sp. ATCC 13867 (Prokaryotes > Bacteria > other Gammaproteobacteria > Pseudomonas)
Projected from a reference pathway through KEGG orthologs, so not all of it need apply to this organism.
Class: Pathway map

2-Oxocarboxylic acids, also called 2-oxo acids and alpha-keto acids, are the most elementary set of metabolites that includes pyruvate (2-oxopropanoate), 2-oxobutanoate, oxaloacetate (2-oxosuccinate) and 2-oxoglutarate. This diagram illustrates the architecture of chain extension and modification reaction modules for 2-oxocarboxylic acids. The chain extension module RM001 is a tricarboxylic pathway where acetyl-CoA derived carbon is used to extend the chain length by one. The chain modification modules RM002 (including RM032) and RM033, together with a reductive amination step (RC00006 or RC00036), generate basic and branched-chain amino acids, respectively. The modification module RM030 is used in the biosynthesis of glucosinolates, a class of plant secondary metabolites, for conversion to oxime followed by addition of thio-glucose moiety. Furthermore, the chain extension from 2-oxoadipate to 2-oxosuberate is followed by coenzyme B biosynthesis in methonogenic archaea.

Valine/isoleucine biosynthesis, pyruvate => valine / 2-oxobutanoate => isoleucine (module M00019, complete in this genome)
(1) Pyruvate => (S)-2-Acetolactate. (S)-2-Acetolactate + CO2 <=> 2 Pyruvate (R00226, EC 2.2.1.6). Catalysed by acetolactate synthase I/II/III large subunit: H681_08120, H681_11040, H681_19065, H681_20870; acetolactate synthase I/III small subunit: ilvH (H681_20865).
(2) (S)-2-Acetolactate <=> 3-Hydroxy-3-methyl-2-oxobutanoic acid (R05071, EC 1.1.1.86). Catalysed by ketol-acid reductoisomerase: H681_20860.
(3) 3-Hydroxy-3-methyl-2-oxobutanoic acid => (R)-2,3-Dihydroxy-3-methylbutanoate. (R)-2,3-Dihydroxy-3-methylbutanoate + NADP+ <=> 3-Hydroxy-3-methyl-2-oxobutanoic acid + NADPH + H+ (R04440, EC 1.1.1.86). Catalysed by ketol-acid reductoisomerase: H681_20860.
- Alternative to steps 2-3: (S)-2-Acetolactate => (R)-2,3-Dihydroxy-3-methylbutanoate. (R)-2,3-Dihydroxy-3-methylbutanoate + NADP+ <=> (S)-2-Acetolactate + NADPH + H+ (R04439, EC 1.1.1.86). Catalysed by ketol-acid reductoisomerase: H681_20860.
(4) (R)-2,3-Dihydroxy-3-methylbutanoate => 3-Methyl-2-oxobutanoic acid. (R)-2,3-Dihydroxy-3-methylbutanoate <=> 3-Methyl-2-oxobutanoic acid + H2O (R04441, EC 4.2.1.9). Catalysed by dihydroxy-acid dehydratase: H681_23360.
(5) 3-Methyl-2-oxobutanoic acid <=> L-Valine. L-Valine + 2-Oxoglutarate <=> 3-Methyl-2-oxobutanoic acid + L-Glutamate (R01214, EC 2.6.1.42). Catalysed by branched-chain amino acid aminotransferase: H681_03445.
(6) New starting compound: 2-Oxobutanoate => (S)-2-Aceto-2-hydroxybutanoate. Pyruvate + 2-Oxobutanoate <=> (S)-2-Aceto-2-hydroxybutanoate + CO2 (R08648, EC 2.2.1.6). Catalysed by acetolactate synthase I/II/III large subunit: H681_08120, H681_11040, H681_19065, H681_20870; acetolactate synthase I/III small subunit: ilvH.
(7) (S)-2-Aceto-2-hydroxybutanoate <=> (R)-3-Hydroxy-3-methyl-2-oxopentanoate (R05069, EC 1.1.1.86). Catalysed by ketol-acid reductoisomerase: H681_20860.
(8) (R)-3-Hydroxy-3-methyl-2-oxopentanoate => (R)-2,3-Dihydroxy-3-methylpentanoate. (R)-2,3-Dihydroxy-3-methylpentanoate + NADP+ <=> (R)-3-Hydroxy-3-methyl-2-oxopentanoate + NADPH + H+ (R05068, EC 1.1.1.86). Catalysed by ketol-acid reductoisomerase: H681_20860.
(9) (R)-2,3-Dihydroxy-3-methylpentanoate => (S)-3-Methyl-2-oxopentanoic acid. (R)-2,3-Dihydroxy-3-methylpentanoate <=> (S)-3-Methyl-2-oxopentanoic acid + H2O (R05070, EC 4.2.1.9). Catalysed by dihydroxy-acid dehydratase: H681_23360.
(10) (S)-3-Methyl-2-oxopentanoic acid <=> L-Isoleucine. L-Isoleucine + 2-Oxoglutarate <=> (S)-3-Methyl-2-oxopentanoic acid + L-Glutamate (R02199, EC 2.6.1.42). Catalysed by branched-chain amino acid aminotransferase: H681_03445.

Citrate cycle, first carbon oxidation, oxaloacetate => 2-oxoglutarate (module M00010, complete in this genome)
(1) Oxaloacetate + Acetyl-CoA => Citrate. Citrate + CoA <=> Acetyl-CoA + H2O + Oxaloacetate (R00351, EC 2.3.3.1, 2.3.3.5). Catalysed by citrate synthase: H681_11135, gltA (H681_13990); 2-methylcitrate synthase: H681_04115.
(2) Citrate => Isocitrate. Citrate <=> cis-Aconitate + H2O (R01325, EC 4.2.1.3). Catalysed by aconitate hydratase 2 / 2-methylisocitrate dehydratase: H681_10725; aconitate hydratase A / 2-methylisocitrate dehydratase: acnA (H681_15120). Then: Isocitrate <=> cis-Aconitate + H2O (R01900, EC 4.2.1.3). Catalysed by aconitate hydratase 2 / 2-methylisocitrate dehydratase: H681_10725; aconitate hydratase A / 2-methylisocitrate dehydratase: acnA. Alternatively: Citrate <=> Isocitrate (R01324, EC 4.2.1.3). Catalysed by aconitate hydratase 2 / 2-methylisocitrate dehydratase: H681_10725; aconitate hydratase A / 2-methylisocitrate dehydratase: acnA.
(3) Isocitrate => 2-Oxoglutarate. Isocitrate + NADP+ <=> Oxalosuccinate + NADPH + H+ (R01899, EC 1.1.1.42). Catalysed by isocitrate dehydrogenase: H681_13690, H681_13695. Then: Oxalosuccinate <=> 2-Oxoglutarate + CO2 (R00268, EC 1.1.1.42). Catalysed by isocitrate dehydrogenase: H681_13690, H681_13695. Alternatively: Isocitrate + NADP+ <=> 2-Oxoglutarate + CO2 + NADPH + H+ (R00267, EC 1.1.1.42). Catalysed by isocitrate dehydrogenase: H681_13690, H681_13695.

Leucine biosynthesis, 2-oxoisovalerate => 2-oxoisocaproate (module M00432, complete in this genome)
(1) 3-Methyl-2-oxobutanoic acid + Acetyl-CoA => alpha-Isopropylmalate. alpha-Isopropylmalate + CoA <=> Acetyl-CoA + 3-Methyl-2-oxobutanoic acid + H2O (R01213, EC 2.3.3.13). Catalysed by 2-isopropylmalate synthase: H681_18825.
(2) alpha-Isopropylmalate => (2R,3S)-3-Isopropylmalate. alpha-Isopropylmalate <=> 2-Isopropylmaleate + H2O (R03968, EC 4.2.1.33). Catalysed by 3-isopropylmalate/(R)-2-methylmalate dehydratase large subunit: H681_16720; 3-isopropylmalate/(R)-2-methylmalate dehydratase small subunit: leuD (H681_16715). Then: (2R,3S)-3-Isopropylmalate <=> 2-Isopropylmaleate + H2O (R04001, EC 4.2.1.33). Catalysed by 3-isopropylmalate/(R)-2-methylmalate dehydratase large subunit: H681_16720; 3-isopropylmalate/(R)-2-methylmalate dehydratase small subunit: leuD.
(3) (2R,3S)-3-Isopropylmalate => 4-Methyl-2-oxopentanoate. (2R,3S)-3-Isopropylmalate + NAD+ <=> (2S)-2-Isopropyl-3-oxosuccinate + NADH + H+ (R04426, EC 1.1.1.85). Catalysed by 3-isopropylmalate dehydrogenase: H681_16705. Then: 4-Methyl-2-oxopentanoate + CO2 <=> (2S)-2-Isopropyl-3-oxosuccinate (R01652). Non-enzymatic.

Ornithine biosynthesis, glutamate => ornithine (module M00028, partly present)
(1) L-Glutamate => N-Acetyl-L-glutamate. Acetyl-CoA + L-Glutamate <=> CoA + N-Acetyl-L-glutamate (R00259, EC 2.3.1.1). Catalysed by glutamate N-acetyltransferase / amino-acid N-acetyltransferase: argJ (H681_05675); amino-acid N-acetyltransferase: H681_23495; N-acetylglutamate synthase: H681_04895.
(2) N-Acetyl-L-glutamate => N-Acetyl-L-glutamate 5-phosphate. ATP + N-Acetyl-L-glutamate <=> ADP + N-Acetyl-L-glutamate 5-phosphate (R02649, EC 2.7.2.8). Catalysed by acetylglutamate kinase: H681_24195.
(3) N-Acetyl-L-glutamate 5-phosphate => N-Acetyl-L-glutamate 5-semialdehyde. N-Acetyl-L-glutamate 5-semialdehyde + Orthophosphate + NADP+ <=> N-Acetyl-L-glutamate 5-phosphate + NADPH + H+ (R03443, EC 1.2.1.38). Catalysed by N-acetyl-gamma-glutamyl-phosphate reductase: argC (H681_02660).
(4) N-Acetyl-L-glutamate 5-semialdehyde => N-Acetylornithine. Reaction R02283. No gene is listed for this step.
(5) N-Acetylornithine => L-Ornithine. N-Acetylornithine + H2O <=> Acetate + L-Ornithine (R00669, EC 3.5.1.16). Catalysed by acetylornithine deacetylase: H681_00720, H681_23500. Alternatively: N-Acetylornithine + L-Glutamate <=> L-Ornithine + N-Acetyl-L-glutamate (R02282, EC 2.3.1.35). Catalysed by glutamate N-acetyltransferase / amino-acid N-acetyltransferase: argJ.

Isoleucine biosynthesis, pyruvate => 2-oxobutanoate (module M00535, partly present)
(1) Pyruvate => (R)-2-Methylmalate. Reaction R07399. No gene is listed for this step.
(2) (R)-2-Methylmalate => 2-Methylmaleate. (R)-2-Methylmalate <=> 2-Methylmaleate + H2O (R03896, EC 4.2.1.35). Catalysed by 3-isopropylmalate/(R)-2-methylmalate dehydratase large subunit: H681_16720; 3-isopropylmalate/(R)-2-methylmalate dehydratase small subunit: leuD.
(3) 2-Methylmaleate => D-erythro-3-Methylmalate. 2-Methylmaleate + H2O <=> D-erythro-3-Methylmalate (R03898, EC 4.2.1.35). Catalysed by 3-isopropylmalate/(R)-2-methylmalate dehydratase large subunit: H681_16720; 3-isopropylmalate/(R)-2-methylmalate dehydratase small subunit: leuD.
(4) D-erythro-3-Methylmalate => 2-Oxobutanoate. 2-Oxobutanoate + CO2 + NADH + H+ <=> D-erythro-3-Methylmalate + NAD+ (R00994, EC 1.1.1.85). Catalysed by 3-isopropylmalate dehydrogenase: H681_16705.

Further reactions
- Homoisocitrate => 2-Oxoadipate. Homoisocitrate + NAD+ <=> 2-Oxoadipate + CO2 + NADH + H+ (R01934, EC 1.1.1.87). Catalysed by homoisocitrate dehydrogenase: H681_20765.
- L-Aspartate => 4-Phospho-L-aspartate. ATP + L-Aspartate <=> ADP + 4-Phospho-L-aspartate (R00480, EC 2.7.2.4). Catalysed by aspartate kinase: H681_08655.
- 4-Phospho-L-aspartate => L-Aspartate 4-semialdehyde. L-Aspartate 4-semialdehyde + Orthophosphate + NADP+ <=> 4-Phospho-L-aspartate + NADPH + H+ (R02291, EC 1.2.1.11). Catalysed by aspartate-semialdehyde dehydrogenase: H681_16700.
- 2-Oxoglutarate <=> L-Glutamate. L-Alanine + 2-Oxoglutarate <=> Pyruvate + L-Glutamate (R00258, EC 2.6.1.2). Catalysed by alanine-synthesizing transaminase: H681_15615.
- Links 2-Oxoglutarate + L-Phenylalanine and L-Glutamate + Phenylpyruvate. L-Phenylalanine + 2-Oxoglutarate <=> Phenylpyruvate + L-Glutamate (R00694, EC 2.6.1.1). Catalysed by aspartate aminotransferase: H681_17045.
- Links 2-Oxoglutarate + L-Tyrosine and L-Glutamate + 3-(4-Hydroxyphenyl)pyruvate. L-Tyrosine + 2-Oxoglutarate <=> 3-(4-Hydroxyphenyl)pyruvate + L-Glutamate (R00734, EC 2.6.1.1). Catalysed by aspartate aminotransferase: H681_17045.
- 2-Oxoglutarate => Succinyl-CoA. 2-Oxoglutarate + CoA + NAD+ <=> Succinyl-CoA + CO2 + NADH + H+ (R08549, EC 1.2.1.105). Catalysed by 2-oxoglutarate dehydrogenase E1 component: sucA (H681_13965); dihydrolipoyl dehydrogenase: H681_11010, H681_13020, H681_13955; 2-oxoglutarate dehydrogenase E2 component (dihydrolipoamide succinyltransferase): H681_13960.
- Homoisocitrate => Oxaloglutarate. Homoisocitrate + NAD+ <=> Oxaloglutarate + NADH + H+ (R04862, EC 1.1.1.87). Catalysed by homoisocitrate dehydrogenase: H681_20765.
- Oxaloglutarate => 2-Oxoadipate. Oxaloglutarate <=> 2-Oxoadipate + CO2 (R01936, EC 1.1.1.87). Catalysed by homoisocitrate dehydrogenase: H681_20765.
- 2-Oxoadipate => Glutaryl-CoA. 2-Oxoadipate + CoA + NAD+ <=> Glutaryl-CoA + CO2 + NADH + H+ (R01933, EC 1.2.1.-). Catalysed by dihydrolipoyl dehydrogenase: H681_11010, H681_13020, H681_13955; 2-oxoglutarate dehydrogenase E2 component (dihydrolipoamide succinyltransferase): H681_13960.
- 2-Oxoadipate <=> L-2-Aminoadipate. L-2-Aminoadipate + 2-Oxoglutarate <=> 2-Oxoadipate + L-Glutamate (R01939, EC 2.6.1.39). Catalysed by 2-aminoadipate transaminase: H681_10250.
- Pyruvate => Acetyl-CoA. Pyruvate + CoA + NAD+ <=> Acetyl-CoA + CO2 + NADH + H+ (R00209, EC 1.2.1.104). Catalysed by pyruvate dehydrogenase E1 component: aceE (H681_15020), aceE (H681_22500); dihydrolipoyl dehydrogenase: H681_11010, H681_13020, H681_13955; pyruvate dehydrogenase E2 component (dihydrolipoyllysine-residue acetyltransferase): H681_15025, H681_22505.
- 3-Methyl-2-oxobutanoic acid => 2-Methylpropanoyl-CoA. 3-Methyl-2-oxobutanoic acid + CoA + NAD+ <=> 2-Methylpropanoyl-CoA + CO2 + NADH + H+ (R01210, EC 1.2.1.25). Catalysed by 2-oxoisovalerate dehydrogenase E1 component subunit alpha: H681_13005; 2-oxoisovalerate dehydrogenase E1 component subunit beta: H681_13010; dihydrolipoyl dehydrogenase: H681_11010, H681_13020, H681_13955; 2-oxoisovalerate dehydrogenase E2 component (dihydrolipoyl transacylase): H681_13015.
- 2-Oxobutanoate <=> (S)-2-Aminobutanoate. (S)-2-Aminobutanoate + 2-Oxoglutarate <=> 2-Oxobutanoate + L-Glutamate (R10991, EC 2.6.1.42). Catalysed by branched-chain amino acid aminotransferase: H681_03445.
- (S)-3-Methyl-2-oxopentanoic acid => (S)-2-Methylbutanoyl-CoA. (S)-3-Methyl-2-oxopentanoic acid + CoA + NAD+ <=> (S)-2-Methylbutanoyl-CoA + CO2 + NADH + H+ (R03171, EC 1.2.1.25). Catalysed by 2-oxoisovalerate dehydrogenase E1 component subunit alpha: H681_13005; 2-oxoisovalerate dehydrogenase E1 component subunit beta: H681_13010; dihydrolipoyl dehydrogenase: H681_11010, H681_13020, H681_13955; 2-oxoisovalerate dehydrogenase E2 component (dihydrolipoyl transacylase): H681_13015.
- Oxaloacetate <=> L-Aspartate. L-Aspartate + 2-Oxoglutarate <=> Oxaloacetate + L-Glutamate (R00355, EC 2.6.1.1). Catalysed by aspartate aminotransferase: H681_17045.
- alpha-Isopropylmalate => (2R,3S)-3-Isopropylmalate. (2R,3S)-3-Isopropylmalate <=> alpha-Isopropylmalate (R10170, EC 4.2.1.33). Catalysed by 3-isopropylmalate/(R)-2-methylmalate dehydratase large subunit: H681_16720; 3-isopropylmalate/(R)-2-methylmalate dehydratase small subunit: leuD.
- (2R,3S)-3-Isopropylmalate => 4-Methyl-2-oxopentanoate. (2R,3S)-3-Isopropylmalate + NAD+ <=> 4-Methyl-2-oxopentanoate + CO2 + NADH + H+ (R10052, EC 1.1.1.85). Catalysed by 3-isopropylmalate dehydrogenase: H681_16705.
- 4-Methyl-2-oxopentanoate <=> L-Leucine. L-Leucine + 2-Oxoglutarate <=> 4-Methyl-2-oxopentanoate + L-Glutamate (R01090, EC 2.6.1.42). Catalysed by branched-chain amino acid aminotransferase: H681_03445.
- 4-Methyl-2-oxopentanoate => 3-Methylbutanoyl-CoA. 4-Methyl-2-oxopentanoate + CoA + NAD+ <=> 3-Methylbutanoyl-CoA + CO2 + NADH + H+ (R01651, EC 1.2.1.25). Catalysed by 2-oxoisovalerate dehydrogenase E1 component subunit alpha: H681_13005; 2-oxoisovalerate dehydrogenase E1 component subunit beta: H681_13010; dihydrolipoyl dehydrogenase: H681_11010, H681_13020, H681_13955; 2-oxoisovalerate dehydrogenase E2 component (dihydrolipoyl transacylase): H681_13015.
- L-Alanine <=> Pyruvate. L-Alanine + Glyoxylate <=> Pyruvate + Glycine (R00369, EC 2.6.1.-). Catalysed by 2-aminoadipate transaminase: H681_10250.
- 2-(2'-Methylthio)ethylmalic acid <=> 3-(2'-Methylthio)ethylmalic acid (R08620, EC 4.2.1.170). Catalysed by 3-isopropylmalate/(R)-2-methylmalate dehydratase large subunit: H681_16720.
- Links 2-Oxo-5-methylthiopentanoic acid and Homomethionine. 2-Oxo-5-methylthiopentanoic acid + L-Amino acid <=> Homomethionine + 2-Oxo acid (R08622, EC 2.6.1.-). Catalysed by branched-chain amino acid aminotransferase: H681_03445.
- 2-(3'-Methylthio)propylmalic acid <=> 3-(3'-Methylthio)propylmalic acid (R08624, EC 4.2.1.170). Catalysed by 3-isopropylmalate/(R)-2-methylmalate dehydratase large subunit: H681_16720.
- Links 2-Oxo-6-methylthiohexanoic acid and Dihomomethionine. 2-Oxo-6-methylthiohexanoic acid + L-Amino acid <=> Dihomomethionine + 2-Oxo acid (R08626, EC 2.6.1.-). Catalysed by branched-chain amino acid aminotransferase: H681_03445.
- 2-(4'-Methylthio)butylmalic acid <=> 3-(4'-Methylthio)butylmalic acid (R08628, EC 4.2.1.170). Catalysed by 3-isopropylmalate/(R)-2-methylmalate dehydratase large subunit: H681_16720.
- 2-(5'-Methylthio)pentylmalic acid <=> 3-(5'-Methylthio)pentylmalic acid (R08634, EC 4.2.1.170). Catalysed by 3-isopropylmalate/(R)-2-methylmalate dehydratase large subunit: H681_16720.
- 2-(6'-Methylthio)hexylmalic acid <=> 3-(6'-Methylthio)hexylmalic acid (R08641, EC 4.2.1.170). Catalysed by 3-isopropylmalate/(R)-2-methylmalate dehydratase large subunit: H681_16720.
- 2-(7'-Methylthio)heptylmalic acid <=> 3-(7'-Methylthio)heptylmalic acid (R08645, EC 4.2.1.170). Catalysed by 3-isopropylmalate/(R)-2-methylmalate dehydratase large subunit: H681_16720.

Modules complete in this genome
- Valine/isoleucine biosynthesis, pyruvate => valine / 2-oxobutanoate => isoleucine (M00019)
- Citrate cycle, first carbon oxidation, oxaloacetate => 2-oxoglutarate (M00010)
- Citrate cycle, second carbon oxidation, 2-oxoglutarate => oxaloacetate (M00011)
- Leucine biosynthesis, 2-oxoisovalerate => 2-oxoisocaproate (M00432)
- Pyruvate oxidation, pyruvate => acetyl-CoA (M00307)

Related pathways
- Citrate cycle (TCA cycle); Arginine biosynthesis; Alanine, aspartate and glutamate metabolism; Glycine, serine and threonine metabolism; Cysteine and methionine metabolism; Valine, leucine and isoleucine biosynthesis; Lysine biosynthesis; Lysine degradation; Pyruvate metabolism; Propanoate metabolism; Methane metabolism
